# Peroxisome - Brucella sp. 09RB8471
KEGG pathway brj04146
Organism: Brucella sp. 09RB8471 (Prokaryotes > Bacteria > Alphaproteobacteria > Brucella)
The steps and any description are KEGG's general ones. This genome's genes are matched to them by orthology.
Class: Cellular Processes > Transport and catabolism

[Genes]
  BKD03_09330: long-chain fatty acid--CoA ligase [K01897; EC 6.2.1.3]
  BKD03_10670: NADH pyrophosphatase [K03426; EC 3.6.1.22]
  BKD03_16130: isocitrate dehydrogenase [K00031; EC 1.1.1.42]
  BKD03_10785: hydroxymethylglutaryl-CoA lyase [K01640; EC 4.1.3.4]
  BKD03_02575: catalase [K03781; EC 1.11.1.6]
  BKD03_03215: superoxide dismutase [K04565; EC 1.15.1.1]
  BKD03_08005: superoxide dismutase [K04564; EC 1.15.1.1]
